Transport, Inner Membrane in Fervidobacterium pennivorans DSM 9078
Subsystem of KBase model GCF_000235405.2, a genome-scale metabolic model of Fervidobacterium pennivorans DSM 9078. It holds 24 reactions and 47 genes.
The model file names no subsystems; reactions are grouped by the subsystem or pathway that their identifiers have in BiGG, VMH, KEGG or MetaCyc, so a group may be only a fragment of its pathway.

1. Cob(1)alamin transport via ABC system (rxn10147_c0), EC 3.6.3.33
   H2O [cytosol] + ATP [cytosol] + Cbl [extracellular space] -> ADP [cytosol] + Phosphate [cytosol] + H+ [cytosol] + Cbl [cytosol]
   Genes: FERPE_RS03905 and FERPE_RS06710 and FERPE_RS03900

2. ATP phosphohydrolase (glycerol-3-phosphate-importing) (rxn05158_c0), EC 3.6.3.20, 7.6.2.j
   H2O [cytosol] + ATP [cytosol] + Glycerol-3-phosphate [extracellular space] -> ADP [cytosol] + Phosphate [cytosol] + H+ [cytosol] + Glycerol-3-phosphate [cytosol]
   Genes: FERPE_RS05000

3. nonpolar-amino-acid-transporting ATPase (rxn05161_c0), EC 3.6.3.22
   H2O [cytosol] + ATP [cytosol] + L-Leucine [extracellular space] -> ADP [cytosol] + Phosphate [cytosol] + H+ [cytosol] + L-Leucine [cytosol]
   Genes: (FERPE_RS03100 and FERPE_RS07320) or (FERPE_RS06160 and FERPE_RS03110 and FERPE_RS07345 and FERPE_RS07340) or (FERPE_RS07330 and FERPE_RS03090) or (FERPE_RS03105 and FERPE_RS07325) or (FERPE_RS07335 and FERPE_RS03095)

4. ethanesulfonate transport via ABC system (rxn05552_c0)
   H2O [cytosol] + ATP [cytosol] + ethanesulfonate [extracellular space] -> ADP [cytosol] + Phosphate [cytosol] + H+ [cytosol] + ethanesulfonate [cytosol]
   Genes: FERPE_RS01395

5. ATP phosphohydrolase (taurine-importing) (rxn05172_c0), EC 3.6.3.36, 3.A.1.17.-
   H2O [cytosol] + ATP [cytosol] + Taurine [extracellular space] -> ADP [cytosol] + Phosphate [cytosol] + H+ [cytosol] + Taurine [cytosol]
   Genes: FERPE_RS01395 or FERPE_RS01390 or FERPE_RS01400

6. spermidine transport via ABC system (rxn05175_c0), EC 3.6.3.31
   H2O [cytosol] + ATP [cytosol] + Spermidine [extracellular space] -> ADP [cytosol] + Phosphate [cytosol] + H+ [cytosol] + Spermidine [cytosol]
   Genes: FERPE_RS00825 and FERPE_RS00820 and FERPE_RS08330 and FERPE_RS00830

7. putrescine transport via ABC system (rxn05163_c0), EC 3.6.3.31
   H2O [cytosol] + ATP [cytosol] + Putrescine [extracellular space] -> ADP [cytosol] + Phosphate [cytosol] + H+ [cytosol] + Putrescine [cytosol]
   Genes: FERPE_RS00825 and FERPE_RS00820 and FERPE_RS08330 and FERPE_RS00830

8. L-arabinose transport via ABC system (rxn05173_c0)
   H2O [cytosol] + ATP [cytosol] + L-Arabinose [extracellular space] -> ADP [cytosol] + Phosphate [cytosol] + H+ [cytosol] + L-Arabinose [cytosol]
   Genes: (FERPE_RS02235 and FERPE_RS08420 and FERPE_RS08725 and FERPE_RS08720 and FERPE_RS08425 and FERPE_RS02215) or FERPE_RS02035

9. ATP phosphohydrolase (disaccharide-importing) (rxn05608_c0), EC 3.6.3.18
   H2O [cytosol] + ATP [cytosol] + Amylotriose [extracellular space] -> ADP [cytosol] + Phosphate [cytosol] + H+ [cytosol] + Amylotriose [cytosol]
   Genes: FERPE_RS02035 and FERPE_RS04830 and FERPE_RS04835 and FERPE_RS04840

10. Maltose-ABC transport (rxn05170_c0), EC 3.6.3.18, 3.6.3.19, 3.A.1.1.-
   H2O [cytosol] + ATP [cytosol] + Maltose [extracellular space] -> ADP [cytosol] + Phosphate [cytosol] + H+ [cytosol] + Maltose [cytosol]
   Genes: FERPE_RS02035 or (FERPE_RS02235 and FERPE_RS08420 and FERPE_RS08725 and FERPE_RS08720 and FERPE_RS08425 and FERPE_RS02215) or FERPE_RS02035 or FERPE_RS02205 or (FERPE_RS04830 and FERPE_RS04835 and FERPE_RS04840)

11. Isethionate transport via ABC system (rxn05594_c0)
   H2O [cytosol] + ATP [cytosol] + Isethionate [extracellular space] -> ADP [cytosol] + Phosphate [cytosol] + H+ [cytosol] + Isethionate [cytosol]
   Genes: FERPE_RS01395

12. butanesulfonate transport via ABC system (rxn05512_c0)
   H2O [cytosol] + ATP [cytosol] + butanesulfonate [extracellular space] -> ADP [cytosol] + Phosphate [cytosol] + H+ [cytosol] + butanesulfonate [cytosol]
   Genes: FERPE_RS01395

13. Glycine betaine transport via ABC system (rxn05181_c0), EC 3.A.1.12.-
   H2O [cytosol] + ATP [cytosol] + BET [extracellular space] -> ADP [cytosol] + Phosphate [cytosol] + H+ [cytosol] + BET [cytosol]
   Genes: FERPE_RS05460 or (FERPE_RS05455 and FERPE_RS05450)

14. nonpolar-amino-acid-transporting ATPase (rxn05165_c0), EC 3.6.3.22
   H2O [cytosol] + ATP [cytosol] + L-Proline [extracellular space] -> ADP [cytosol] + Phosphate [cytosol] + H+ [cytosol] + L-Proline [cytosol]
   Genes: FERPE_RS05460 or (FERPE_RS05455 and FERPE_RS05450)

15. monosaccharide-transporting ATPase (rxn05160_c0), EC 3.6.3.17
   H2O [cytosol] + ATP [cytosol] + D-Ribose [extracellular space] -> ADP [cytosol] + Phosphate [cytosol] + H+ [cytosol] + D-Ribose [cytosol]
   Genes: FERPE_RS00745 and FERPE_RS00755 and FERPE_RS00740 and FERPE_RS08305 and FERPE_RS00750 and FERPE_RS08295

16. sulfoacetate transport via ABC system (rxn05656_c0)
   H2O [cytosol] + ATP [cytosol] + Sulfoacetate [extracellular space] -> ADP [cytosol] + Phosphate [cytosol] + H+ [cytosol] + Sulfoacetate [cytosol]
   Genes: FERPE_RS01395

17. maltohexaose transport via ABC system (rxn10174_c0)
   H2O [cytosol] + ATP [cytosol] + Maltohexaose [extracellular space] -> ADP [cytosol] + Phosphate [cytosol] + H+ [cytosol] + Maltohexaose [cytosol]
   Genes: FERPE_RS04835 or FERPE_RS04830 or FERPE_RS02035 or FERPE_RS04840

18. nonpolar-amino-acid-transporting ATPase (rxn05179_c0), EC 3.6.3.22
   H2O [cytosol] + ATP [cytosol] + L-Isoleucine [extracellular space] -> ADP [cytosol] + Phosphate [cytosol] + H+ [cytosol] + L-Isoleucine [cytosol]
   Genes: (FERPE_RS03100 and FERPE_RS07320) or (FERPE_RS06160 and FERPE_RS03110 and FERPE_RS07345 and FERPE_RS07340) or (FERPE_RS07330 and FERPE_RS03090) or (FERPE_RS03105 and FERPE_RS07325) or (FERPE_RS07335 and FERPE_RS03095)

19. methanesulfonate transport via ABC system (rxn05621_c0)
   H2O [cytosol] + ATP [cytosol] + methanesulfonate [extracellular space] -> ADP [cytosol] + Phosphate [cytosol] + H+ [cytosol] + methanesulfonate [cytosol]
   Genes: FERPE_RS01395

20. ATP phosphohydrolase (polar-amino-acid-importing) (rxn05155_c0), EC 3.6.3.21, 7.4.2.1
   H2O [cytosol] + ATP [cytosol] + L-Glutamine [extracellular space] -> ADP [cytosol] + Phosphate [cytosol] + L-Glutamine [cytosol] + H+ [cytosol]
   Genes: FERPE_RS05905 and FERPE_RS05900

21. nonpolar-amino-acid-transporting ATPase (rxn05168_c0), EC 3.6.3.22
   H2O [cytosol] + ATP [cytosol] + L-Valine [extracellular space] -> ADP [cytosol] + Phosphate [cytosol] + H+ [cytosol] + L-Valine [cytosol]
   Genes: (FERPE_RS03100 and FERPE_RS07320) or (FERPE_RS06160 and FERPE_RS03110 and FERPE_RS07345 and FERPE_RS07340) or (FERPE_RS07330 and FERPE_RS03090) or (FERPE_RS03105 and FERPE_RS07325) or (FERPE_RS07335 and FERPE_RS03095)

22. thiamine transport via ABC system (rxn05177_c0), EC 7.6.2.p
   H2O [cytosol] + ATP [cytosol] + Thiamin [extracellular space] -> ADP [cytosol] + Phosphate [cytosol] + H+ [cytosol] + Thiamin [cytosol]
   Genes: FERPE_RS01275 and FERPE_RS01090

23. D-Glucose-ABC transport (rxn05147_c0), EC 7.5.2.-
   H2O [cytosol] + ATP [cytosol] + D-Glucose [extracellular space] -> ADP [cytosol] + Phosphate [cytosol] + D-Glucose [cytosol] + H+ [cytosol]
   Genes: (FERPE_RS02235 and FERPE_RS08420 and FERPE_RS08725 and FERPE_RS08720 and FERPE_RS08425 and FERPE_RS02215) or FERPE_RS02035

24. manganese transport in via proton symport (rxn05618_c0), EC 2.A.55.-.-
   Mn2+ [extracellular space] + H+ [extracellular space] -> Mn2+ [cytosol] + H+ [cytosol]